Starch and sucrose metabolism in Staphylococcus aureus subsp aureus A017934 97
Subsystem of AGORA2 Staphylococcus aureus subsp aureus A017934 97, a genome-scale metabolic model of Staphylococcus aureus subsp aureus A017934 97, version 2.01. It holds 5 reactions and 4 genes.

- H2O + Sucrose 6-phosphate -> D-Fructose + D-Glucose 6-phosphate in the cytosol. beta-fructofuranosidase (EC 3.2.1.26), no gene assigned.
- H2O + Maltose -> 2 D-glucose in the cytosol. Alpha-Glucosidase (EC 3.2.1.20), encoded by SHAG_RS10490.
- H2O + Maltose 6-phosphate -> D-Glucose 6-phosphate + D-glucose in the cytosol. maltose-6-phosphate hydrolase (EC 3.2.1.122), no gene assigned.
- Acetyl-CoA + Maltose <-> Acetyl-maltose + CoA in the cytosol. maltose O-acetyltransferase (EC 2.3.1.79), encoded by SHAG_RS17230 or SHAG_RS15840.
- H2O + alpha,alpha-Trehalose 6-phosphate -> D-Glucose 6-phosphate + D-glucose in the cytosol. trehalose-6-phosphate hydrolase (EC 3.2.1.93), encoded by SHAG_RS18695.

Genes: SHAG_RS10490, SHAG_RS17230, SHAG_RS15840, SHAG_RS18695